Mus musculus (SchroederLabWSU/ecMMU1868-TPS): Fatty acid synthesis (part 4 of 8)
Organism: Mus musculus
1091 reactions and 60 genes.

593. Very-Long-Chain 3-Oxoacyl Coenzyme A Synthase
   (11Z,14Z)-Icosadienoyl Coenzyme A + H+ + Malonyl Coenzyme A + 0.533462 prot_D3Z136 -> 3-Oxodocasa-Cis,Cis-13,16-Dienoyl Coenzyme A + CO2 + CoA  (cytoplasm)
   Genes: Elovl5

594. Very-Long-Chain 3-Oxoacyl Coenzyme A Reductase
   3-Oxodocasa-Cis,Cis-13,16-Dienoyl Coenzyme A + H+ + NADPH + 0.767342 prot_O70503 -> (3S)-Hydroxy-Docasa-Cis,Cis-13,16-Dienoyl Coenzyme A + NADP+  (cytoplasm)
   Genes: Hsd17b12

595. Very-Long-Chain (3R)-3-Hydroxyacyl Coenzyme A Dehydratase
   (3S)-Hydroxy-Docasa-Cis,Cis-13,16-Dienoyl Coenzyme A + 1.27456e-05 prot_Q8K2C9 -> Trans,Cis,Cis-2,13,16-Docasatrienoyl Coenzyme A + H2O  (cytoplasm)
   Genes: Hacd3

596. Very-Long-Chain Enoyl Coenzyme A Reductase
   Trans,Cis,Cis-2,13,16-Docasatrienoyl Coenzyme A + H+ + NADPH + 196.451 prot_Q14C44 -> 13Z,16Z-Docosadienoyl Coenzyme A + NADP+  (cytoplasm)
   Genes: Tecr

597. Very-Long-Chain Enoyl Coenzyme A Reductase
   Trans,Cis,Cis-2,13,16-Docasatrienoyl Coenzyme A + H+ + NADPH + 17.0749 prot_F6V7S2 -> 13Z,16Z-Docosadienoyl Coenzyme A + NADP+  (cytoplasm)
   Genes: Tecrl

598. Very-Long-Chain (3R)-3-Hydroxyacyl Coenzyme A Dehydratase
   (3S)-Hydroxy-Docasa-Cis,Cis-13,16-Dienoyl Coenzyme A + 3.35934e-06 prot_Q9CQJ1 -> Trans,Cis,Cis-2,13,16-Docasatrienoyl Coenzyme A + H2O  (cytoplasm)
   Genes: Higd2a

599. Very-Long-Chain (3R)-3-Hydroxyacyl Coenzyme A Dehydratase
   (3S)-Hydroxy-Docasa-Cis,Cis-13,16-Dienoyl Coenzyme A + 5.52187e-06 prot_A2AQ81 -> Trans,Cis,Cis-2,13,16-Docasatrienoyl Coenzyme A + H2O  (cytoplasm)
   Genes: Hacd1

600. Very-Long-Chain (3R)-3-Hydroxyacyl Coenzyme A Dehydratase
   (3S)-Hydroxy-Docasa-Cis,Cis-13,16-Dienoyl Coenzyme A + 8.04817e-06 prot_A2AKM2 -> Trans,Cis,Cis-2,13,16-Docasatrienoyl Coenzyme A + H2O  (cytoplasm)
   Genes: Hacd4

601. Very-Long-Chain (3R)-3-Hydroxyacyl Coenzyme A Dehydratase
   (3S)-Hydroxy-Docasa-Cis,Cis-13,16-Dienoyl Coenzyme A + 8.39303e-06 prot_Q9D3B1 -> Trans,Cis,Cis-2,13,16-Docasatrienoyl Coenzyme A + H2O  (cytoplasm)
   Genes: Hacd2

602. Very-Long-Chain 3-Oxoacyl Coenzyme A Synthase
   (11Z,14Z)-Icosadienoyl Coenzyme A + H+ + Malonyl Coenzyme A + 0.330225 prot_Q4V9V3 -> 3-Oxodocasa-Cis,Cis-13,16-Dienoyl Coenzyme A + CO2 + CoA  (cytoplasm)
   Genes: Elovl1

603. Very-Long-Chain 3-Oxoacyl Coenzyme A Synthase
   (11Z,14Z)-Icosadienoyl Coenzyme A + H+ + Malonyl Coenzyme A + 5.88914 prot_V9GXI2 -> 3-Oxodocasa-Cis,Cis-13,16-Dienoyl Coenzyme A + CO2 + CoA  (cytoplasm)
   Genes: Elovl4

604. Very-Long-Chain 3-Oxoacyl Coenzyme A Synthase
   (11Z,14Z)-Icosadienoyl Coenzyme A + H+ + Malonyl Coenzyme A + 1.28388 prot_A0A498WFQ4 -> 3-Oxodocasa-Cis,Cis-13,16-Dienoyl Coenzyme A + CO2 + CoA  (cytoplasm)
   Genes: Elovl3

605. Very-Long-Chain 3-Oxoacyl Coenzyme A Synthase
   (11Z,14Z)-Icosadienoyl Coenzyme A + H+ + Malonyl Coenzyme A + 49.8912 prot_Q9D2Y9 -> 3-Oxodocasa-Cis,Cis-13,16-Dienoyl Coenzyme A + CO2 + CoA  (cytoplasm)
   Genes: Elovl7

606. Very-Long-Chain 3-Oxoacyl Coenzyme A Synthase
   (11Z,14Z)-Icosadienoyl Coenzyme A + H+ + Malonyl Coenzyme A + 126.465 prot_A0A0G2JGX5 -> 3-Oxodocasa-Cis,Cis-13,16-Dienoyl Coenzyme A + CO2 + CoA  (cytoplasm)
   Genes: Elovl6

607. Very-Long-Chain 3-Oxoacyl Coenzyme A Synthase
   (11Z,14Z)-Icosadienoyl Coenzyme A + H+ + Malonyl Coenzyme A + 1.59537 prot_A0A0R4J1P7 -> 3-Oxodocasa-Cis,Cis-13,16-Dienoyl Coenzyme A + CO2 + CoA  (cytoplasm)
   Genes: Elovl2

608. Long-Chain-Fatty-Acid Coenzyme A Ligase
   11Z,14Z-Eicosadienoic Acid + ATP + CoA + 386.645 prot_D3YZ56 -> (11Z,14Z)-Icosadienoyl Coenzyme A + AMP + Diphosphate  (cytoplasm)
   Genes: Acsbg1

609. Long-Chain-Fatty-Acid Coenzyme A Ligase
   11Z,14Z-Eicosadienoic Acid + ATP + CoA + 8.35428 prot_D3Z4I4 -> (11Z,14Z)-Icosadienoyl Coenzyme A + AMP + Diphosphate  (cytoplasm)
   Genes: Acsl3

610. Long-Chain-Fatty-Acid Coenzyme A Ligase
   11Z,14Z-Eicosadienoic Acid + ATP + CoA + 12.6527 prot_Q2XU92 -> (11Z,14Z)-Icosadienoyl Coenzyme A + AMP + Diphosphate  (cytoplasm)
   Genes: Acsbg2

611. Long-Chain-Fatty-Acid Coenzyme A Ligase
   11Z,14Z-Eicosadienoic Acid + ATP + CoA + 4.91815 prot_O35488 -> (11Z,14Z)-Icosadienoyl Coenzyme A + AMP + Diphosphate  (cytoplasm)
   Genes: Slc27a2

612. Long-Chain-Fatty-Acid Coenzyme A Ligase
   11Z,14Z-Eicosadienoic Acid + ATP + CoA + 0.00151309 prot_A0A1B0GRS8 -> (11Z,14Z)-Icosadienoyl Coenzyme A + AMP + Diphosphate  (cytoplasm)
   Genes: Acsl1

613. Long-Chain-Fatty-Acid Coenzyme A Ligase
   11Z,14Z-Eicosadienoic Acid + ATP + CoA + 7.79673 prot_B1ARG5 -> (11Z,14Z)-Icosadienoyl Coenzyme A + AMP + Diphosphate  (cytoplasm)
   Genes: Acsl6

614. Long-Chain-Fatty-Acid Coenzyme A Ligase
   11Z,14Z-Eicosadienoic Acid + ATP + CoA + 2457.99 prot_A0A286YCF3 -> (11Z,14Z)-Icosadienoyl Coenzyme A + AMP + Diphosphate  (cytoplasm)
   Genes: Acsl5

615. Long-Chain-Fatty-Acid Coenzyme A Ligase
   13Z,16Z-Docosadienoic Acid + ATP + CoA + 1.50764 prot_Q9QUJ7 -> 13Z,16Z-Docosadienoyl Coenzyme A + AMP + Diphosphate  (cytoplasm)
   Genes: Acsl4

616. Long-Chain-Fatty-Acid Coenzyme A Ligase
   13Z,16Z-Docosadienoic Acid + ATP + CoA + 386.645 prot_D3YZ56 -> 13Z,16Z-Docosadienoyl Coenzyme A + AMP + Diphosphate  (cytoplasm)
   Genes: Acsbg1

617. Long-Chain-Fatty-Acid Coenzyme A Ligase
   13Z,16Z-Docosadienoic Acid + ATP + CoA + 9.04839 prot_D3Z4I4 -> 13Z,16Z-Docosadienoyl Coenzyme A + AMP + Diphosphate  (cytoplasm)
   Genes: Acsl3

618. Long-Chain-Fatty-Acid Coenzyme A Ligase
   13Z,16Z-Docosadienoic Acid + ATP + CoA + 12.344 prot_Q2XU92 -> 13Z,16Z-Docosadienoyl Coenzyme A + AMP + Diphosphate  (cytoplasm)
   Genes: Acsbg2

619. Long-Chain-Fatty-Acid Coenzyme A Ligase
   13Z,16Z-Docosadienoic Acid + ATP + CoA + 5.04031 prot_O35488 -> 13Z,16Z-Docosadienoyl Coenzyme A + AMP + Diphosphate  (cytoplasm)
   Genes: Slc27a2

620. Long-Chain-Fatty-Acid Coenzyme A Ligase
   13Z,16Z-Docosadienoic Acid + ATP + CoA + 0.00151309 prot_A0A1B0GRS8 -> 13Z,16Z-Docosadienoyl Coenzyme A + AMP + Diphosphate  (cytoplasm)
   Genes: Acsl1

621. Long-Chain-Fatty-Acid Coenzyme A Ligase
   13Z,16Z-Docosadienoic Acid + ATP + CoA + 9.34967 prot_B1ARG5 -> 13Z,16Z-Docosadienoyl Coenzyme A + AMP + Diphosphate  (cytoplasm)
   Genes: Acsl6

622. Long-Chain-Fatty-Acid Coenzyme A Ligase
   13Z,16Z-Docosadienoic Acid + ATP + CoA + 2457.99 prot_A0A286YCF3 -> 13Z,16Z-Docosadienoyl Coenzyme A + AMP + Diphosphate  (cytoplasm)
   Genes: Acsl5

623. Long-Chain-Fatty-Acid Coenzyme A Ligase
   10Z,13Z,16Z-Docosatriynoic Acid + ATP + CoA + 1.50764 prot_Q9QUJ7 -> 10Z,13Z,16Z-Docosatrienoyl Coenzyme A + AMP + Diphosphate  (cytoplasm)
   Genes: Acsl4

624. Long-Chain-Fatty-Acid Coenzyme A Ligase
   10Z,13Z,16Z-Docosatriynoic Acid + ATP + CoA + 386.645 prot_D3YZ56 -> 10Z,13Z,16Z-Docosatrienoyl Coenzyme A + AMP + Diphosphate  (cytoplasm)
   Genes: Acsbg1

625. Long-Chain-Fatty-Acid Coenzyme A Ligase
   10Z,13Z,16Z-Docosatriynoic Acid + ATP + CoA + 14.3669 prot_D3Z4I4 -> 10Z,13Z,16Z-Docosatrienoyl Coenzyme A + AMP + Diphosphate  (cytoplasm)
   Genes: Acsl3

626. Long-Chain-Fatty-Acid Coenzyme A Ligase
   10Z,13Z,16Z-Docosatriynoic Acid + ATP + CoA + 18.044 prot_Q2XU92 -> 10Z,13Z,16Z-Docosatrienoyl Coenzyme A + AMP + Diphosphate  (cytoplasm)
   Genes: Acsbg2

627. Long-Chain-Fatty-Acid Coenzyme A Ligase
   10Z,13Z,16Z-Docosatriynoic Acid + ATP + CoA + 5.5421 prot_O35488 -> 10Z,13Z,16Z-Docosatrienoyl Coenzyme A + AMP + Diphosphate  (cytoplasm)
   Genes: Slc27a2

628. Long-Chain-Fatty-Acid Coenzyme A Ligase
   10Z,13Z,16Z-Docosatriynoic Acid + ATP + CoA + 0.00151309 prot_A0A1B0GRS8 -> 10Z,13Z,16Z-Docosatrienoyl Coenzyme A + AMP + Diphosphate  (cytoplasm)
   Genes: Acsl1

629. Long-Chain-Fatty-Acid Coenzyme A Ligase
   10Z,13Z,16Z-Docosatriynoic Acid + ATP + CoA + 9.34967 prot_B1ARG5 -> 10Z,13Z,16Z-Docosatrienoyl Coenzyme A + AMP + Diphosphate  (cytoplasm)
   Genes: Acsl6

630. Long-Chain-Fatty-Acid Coenzyme A Ligase
   10Z,13Z,16Z-Docosatriynoic Acid + ATP + CoA + 2457.99 prot_A0A286YCF3 -> 10Z,13Z,16Z-Docosatrienoyl Coenzyme A + AMP + Diphosphate  (cytoplasm)
   Genes: Acsl5

631. Very-Long-Chain 3-Oxoacyl Coenzyme A Synthase
   H+ + Heptadecanoyl Coenzyme A + Malonyl Coenzyme A + 0.191526 prot_D3Z136 -> 3-Oxononadecanoyl Coenzyme A + CO2 + CoA  (cytoplasm)
   Genes: Elovl5

632. Very-Long-Chain 3-Oxoacyl Coenzyme A Reductase
   3-Oxononadecanoyl Coenzyme A + H+ + NADPH + 0.767342 prot_O70503 -> 3-Hydroxynonadecanoyl Coenzyme A + NADP+  (cytoplasm)
   Genes: Hsd17b12

633. Very-Long-Chain (3R)-3-Hydroxyacyl Coenzyme A Dehydratase
   3-Hydroxynonadecanoyl Coenzyme A + 1.27456e-05 prot_Q8K2C9 -> (2E)-Nonadecenoyl Coenzyme A + H2O  (cytoplasm)
   Genes: Hacd3

634. Very-Long-Chain Enoyl Coenzyme A Reductase
   (2E)-Nonadecenoyl Coenzyme A + H+ + NADPH + 196.451 prot_Q14C44 -> Nonadecanoyl Coenzyme A + NADP+  (cytoplasm)
   Genes: Tecr

635. Very-Long-Chain Enoyl Coenzyme A Reductase
   (2E)-Nonadecenoyl Coenzyme A + H+ + NADPH + 17.0749 prot_F6V7S2 -> Nonadecanoyl Coenzyme A + NADP+  (cytoplasm)
   Genes: Tecrl

636. Very-Long-Chain (3R)-3-Hydroxyacyl Coenzyme A Dehydratase
   3-Hydroxynonadecanoyl Coenzyme A + 3.35934e-06 prot_Q9CQJ1 -> (2E)-Nonadecenoyl Coenzyme A + H2O  (cytoplasm)
   Genes: Higd2a

637. Very-Long-Chain (3R)-3-Hydroxyacyl Coenzyme A Dehydratase
   3-Hydroxynonadecanoyl Coenzyme A + 5.52187e-06 prot_A2AQ81 -> (2E)-Nonadecenoyl Coenzyme A + H2O  (cytoplasm)
   Genes: Hacd1

638. Very-Long-Chain (3R)-3-Hydroxyacyl Coenzyme A Dehydratase
   3-Hydroxynonadecanoyl Coenzyme A + 8.04817e-06 prot_A2AKM2 -> (2E)-Nonadecenoyl Coenzyme A + H2O  (cytoplasm)
   Genes: Hacd4

639. Very-Long-Chain (3R)-3-Hydroxyacyl Coenzyme A Dehydratase
   3-Hydroxynonadecanoyl Coenzyme A + 8.39303e-06 prot_Q9D3B1 -> (2E)-Nonadecenoyl Coenzyme A + H2O  (cytoplasm)
   Genes: Hacd2

640. Very-Long-Chain 3-Oxoacyl Coenzyme A Synthase
   H+ + Heptadecanoyl Coenzyme A + Malonyl Coenzyme A + 0.330225 prot_Q4V9V3 -> 3-Oxononadecanoyl Coenzyme A + CO2 + CoA  (cytoplasm)
   Genes: Elovl1

641. Very-Long-Chain 3-Oxoacyl Coenzyme A Synthase
   H+ + Heptadecanoyl Coenzyme A + Malonyl Coenzyme A + 3.98932 prot_V9GXI2 -> 3-Oxononadecanoyl Coenzyme A + CO2 + CoA  (cytoplasm)
   Genes: Elovl4

642. Very-Long-Chain 3-Oxoacyl Coenzyme A Synthase
   H+ + Heptadecanoyl Coenzyme A + Malonyl Coenzyme A + 1.28388 prot_A0A498WFQ4 -> 3-Oxononadecanoyl Coenzyme A + CO2 + CoA  (cytoplasm)
   Genes: Elovl3

643. Very-Long-Chain 3-Oxoacyl Coenzyme A Synthase
   H+ + Heptadecanoyl Coenzyme A + Malonyl Coenzyme A + 24.4215 prot_Q9D2Y9 -> 3-Oxononadecanoyl Coenzyme A + CO2 + CoA  (cytoplasm)
   Genes: Elovl7

644. Very-Long-Chain 3-Oxoacyl Coenzyme A Synthase
   H+ + Heptadecanoyl Coenzyme A + Malonyl Coenzyme A + 57.8308 prot_A0A0G2JGX5 -> 3-Oxononadecanoyl Coenzyme A + CO2 + CoA  (cytoplasm)
   Genes: Elovl6

645. Very-Long-Chain 3-Oxoacyl Coenzyme A Synthase
   H+ + Heptadecanoyl Coenzyme A + Malonyl Coenzyme A + 0.643677 prot_A0A0R4J1P7 -> 3-Oxononadecanoyl Coenzyme A + CO2 + CoA  (cytoplasm)
   Genes: Elovl2

646. Stearoyl Coenzyme A 9-Desaturase
   H+ + Heptadecanoyl Coenzyme A + NADPH + Oxygen + 10428.4 prot_P13516 -> 10Z-Heptadecenoyl Coenzyme A + 2 H2O + NADP+  (cytoplasm)
   Genes: Scd1

647. Stearoyl Coenzyme A 9-Desaturase
   H+ + Heptadecanoyl Coenzyme A + NADPH + Oxygen -> 10Z-Heptadecenoyl Coenzyme A + 2 H2O + NADP+  (cytoplasm)
   Genes: Gm8091

648. Stearoyl Coenzyme A 9-Desaturase
   H+ + Heptadecanoyl Coenzyme A + NADPH + Oxygen + 10428.4 prot_P13516 -> 9Z-Heptadecenoyl Coenzyme A + 2 H2O + NADP+  (cytoplasm)
   Genes: Scd1

649. Stearoyl Coenzyme A 9-Desaturase
   H+ + Heptadecanoyl Coenzyme A + NADPH + Oxygen -> 9Z-Heptadecenoyl Coenzyme A + 2 H2O + NADP+  (cytoplasm)
   Genes: Gm8091

650. Linoleoyl Coenzyme A, Ferrocytochrome B5:Oxygen Oxidoreductase (6, 7 Cis-Dehydrogenating)
   H+ + Linoleic Coenzyme A + NADPH + Oxygen + 377.305 prot_F2WWK5 -> 2 H2O + Gamma-Linolenoyl Coenzyme A + NADP+  (cytoplasm)
   Genes: Fads2

651. Linoleoyl Coenzyme A, Ferrocytochrome B5:Oxygen Oxidoreductase (6, 7 Cis-Dehydrogenating)
   H+ + Linoleic Coenzyme A + NADPH + Oxygen + 0.340733 prot_A0A494BAD7 -> 2 H2O + Gamma-Linolenoyl Coenzyme A + NADP+  (cytoplasm)
   Genes: Fads1

652. Linoleoyl Coenzyme A, Ferrocytochrome B5:Oxygen Oxidoreductase (6, 7 Cis-Dehydrogenating)
   H+ + Linoleic Coenzyme A + NADPH + Oxygen + 8.27417 prot_Q3T9H9 -> 2 H2O + Gamma-Linolenoyl Coenzyme A + NADP+  (cytoplasm)
   Genes: Fads3

653. HMR 2374
   3-Oxo-Dihomo-Gama-Linolenoyl Coenzyme A + H+ + NADPH + 0.915963 prot_standard -> 3(S)-Hydroxy-Dihomo-Gama-Linolenoyl Coenzyme A + NADP+  (cytoplasm)

654. HMR 2376
   3(S)-Hydroxy-Dihomo-Gama-Linolenoyl Coenzyme A + 0.915963 prot_standard -> Trans-2-Cis,Cis,Cis-8,11,14-Eicosatetraenoyl Coenzyme A + H2O  (cytoplasm)

655. HMR 2391
   2E,7Z,10Z,13Z,16Z-Docosapentaenoyl Coenzyme A + H+ + NADPH + 0.915963 prot_standard -> Adrenoyl Coenzyme A + NADP+  (cytoplasm)

656. HMR 2403
   H+ + NADPH + Oxygen + 0.915963 prot_standard + (9Z,12Z,15Z,18Z)-Tetracosatetraenoyl Coenzyme A -> 2 H2O + NADP+ + Tetracosa-6,9,12,15,18-All-Cis-Pentaenoyl Coenzyme A  (cytoplasm)

657. HMR 2472
   H+ + Alpha-Linolenoyl Coenzyme A + NADPH + Oxygen + 377.305 prot_F2WWK5 -> 2 H2O + NADP+ + Stearidonoyl Coenzyme A  (cytoplasm)
   Genes: Fads2

658. HMR 2472
   H+ + Alpha-Linolenoyl Coenzyme A + NADPH + Oxygen + 0.340733 prot_A0A494BAD7 -> 2 H2O + NADP+ + Stearidonoyl Coenzyme A  (cytoplasm)
   Genes: Fads1

659. HMR 2472
   H+ + Alpha-Linolenoyl Coenzyme A + NADPH + Oxygen + 10.5786 prot_Q3T9H9 -> 2 H2O + NADP+ + Stearidonoyl Coenzyme A  (cytoplasm)
   Genes: Fads3

660. Very-Long-Chain 3-Oxoacyl Coenzyme A Synthase
   H+ + Alpha-Linolenoyl Coenzyme A + Malonyl Coenzyme A + 0.533462 prot_D3Z136 -> 3-Oxoeicosa-Cis,Cis,Cis-11,14,17-Trienoyl Coenzyme A + CO2 + CoA  (cytoplasm)
   Genes: Elovl5

661. Very-Long-Chain 3-Oxoacyl Coenzyme A Reductase
   3-Oxoeicosa-Cis,Cis,Cis-11,14,17-Trienoyl Coenzyme A + H+ + NADPH + 0.767342 prot_O70503 -> (3S)-Hydroxy-Eicosa-Cis,Cis,Cis-11,14,17-Trienoyl Coenzyme A + NADP+  (cytoplasm)
   Genes: Hsd17b12

662. Very-Long-Chain (3R)-3-Hydroxyacyl Coenzyme A Dehydratase
   (3S)-Hydroxy-Eicosa-Cis,Cis,Cis-11,14,17-Trienoyl Coenzyme A + 1.27456e-05 prot_Q8K2C9 -> Trans,Cis,Cis,Cis-2,11,14,17-Eicosatetraenoyl Coenzyme A + H2O  (cytoplasm)
   Genes: Hacd3

663. Very-Long-Chain Enoyl Coenzyme A Reductase
   Trans,Cis,Cis,Cis-2,11,14,17-Eicosatetraenoyl Coenzyme A + H+ + NADPH + 196.451 prot_Q14C44 -> 11Z,14Z,17Z-Eicosatrienoyl Coenzyme A + NADP+  (cytoplasm)
   Genes: Tecr

664. Very-Long-Chain Enoyl Coenzyme A Reductase
   Trans,Cis,Cis,Cis-2,11,14,17-Eicosatetraenoyl Coenzyme A + H+ + NADPH + 17.0749 prot_F6V7S2 -> 11Z,14Z,17Z-Eicosatrienoyl Coenzyme A + NADP+  (cytoplasm)
   Genes: Tecrl

665. Very-Long-Chain (3R)-3-Hydroxyacyl Coenzyme A Dehydratase
   (3S)-Hydroxy-Eicosa-Cis,Cis,Cis-11,14,17-Trienoyl Coenzyme A + 3.35934e-06 prot_Q9CQJ1 -> Trans,Cis,Cis,Cis-2,11,14,17-Eicosatetraenoyl Coenzyme A + H2O  (cytoplasm)
   Genes: Higd2a

666. Very-Long-Chain (3R)-3-Hydroxyacyl Coenzyme A Dehydratase
   (3S)-Hydroxy-Eicosa-Cis,Cis,Cis-11,14,17-Trienoyl Coenzyme A + 5.52187e-06 prot_A2AQ81 -> Trans,Cis,Cis,Cis-2,11,14,17-Eicosatetraenoyl Coenzyme A + H2O  (cytoplasm)
   Genes: Hacd1

667. Very-Long-Chain (3R)-3-Hydroxyacyl Coenzyme A Dehydratase
   (3S)-Hydroxy-Eicosa-Cis,Cis,Cis-11,14,17-Trienoyl Coenzyme A + 8.04817e-06 prot_A2AKM2 -> Trans,Cis,Cis,Cis-2,11,14,17-Eicosatetraenoyl Coenzyme A + H2O  (cytoplasm)
   Genes: Hacd4

668. Very-Long-Chain (3R)-3-Hydroxyacyl Coenzyme A Dehydratase
   (3S)-Hydroxy-Eicosa-Cis,Cis,Cis-11,14,17-Trienoyl Coenzyme A + 8.39303e-06 prot_Q9D3B1 -> Trans,Cis,Cis,Cis-2,11,14,17-Eicosatetraenoyl Coenzyme A + H2O  (cytoplasm)
   Genes: Hacd2

669. Very-Long-Chain 3-Oxoacyl Coenzyme A Synthase
   H+ + Alpha-Linolenoyl Coenzyme A + Malonyl Coenzyme A + 0.330225 prot_Q4V9V3 -> 3-Oxoeicosa-Cis,Cis,Cis-11,14,17-Trienoyl Coenzyme A + CO2 + CoA  (cytoplasm)
   Genes: Elovl1

670. Very-Long-Chain 3-Oxoacyl Coenzyme A Synthase
   H+ + Alpha-Linolenoyl Coenzyme A + Malonyl Coenzyme A + 5.88914 prot_V9GXI2 -> 3-Oxoeicosa-Cis,Cis,Cis-11,14,17-Trienoyl Coenzyme A + CO2 + CoA  (cytoplasm)
   Genes: Elovl4

671. Very-Long-Chain 3-Oxoacyl Coenzyme A Synthase
   H+ + Alpha-Linolenoyl Coenzyme A + Malonyl Coenzyme A + 1.28388 prot_A0A498WFQ4 -> 3-Oxoeicosa-Cis,Cis,Cis-11,14,17-Trienoyl Coenzyme A + CO2 + CoA  (cytoplasm)
   Genes: Elovl3

672. Very-Long-Chain 3-Oxoacyl Coenzyme A Synthase
   H+ + Alpha-Linolenoyl Coenzyme A + Malonyl Coenzyme A + 49.8912 prot_Q9D2Y9 -> 3-Oxoeicosa-Cis,Cis,Cis-11,14,17-Trienoyl Coenzyme A + CO2 + CoA  (cytoplasm)
   Genes: Elovl7

673. Very-Long-Chain 3-Oxoacyl Coenzyme A Synthase
   H+ + Alpha-Linolenoyl Coenzyme A + Malonyl Coenzyme A + 126.465 prot_A0A0G2JGX5 -> 3-Oxoeicosa-Cis,Cis,Cis-11,14,17-Trienoyl Coenzyme A + CO2 + CoA  (cytoplasm)
   Genes: Elovl6

674. Very-Long-Chain 3-Oxoacyl Coenzyme A Synthase
   H+ + Alpha-Linolenoyl Coenzyme A + Malonyl Coenzyme A + 1.59537 prot_A0A0R4J1P7 -> 3-Oxoeicosa-Cis,Cis,Cis-11,14,17-Trienoyl Coenzyme A + CO2 + CoA  (cytoplasm)
   Genes: Elovl2

675. Prostaglandin-Endoperoxide Synthase
   H+ + NADPH + 2 Oxygen + 0.00363418 prot_Q05769 + Timnodonic Acid C20:5, N-3 -> Prostaglandin H3 + H2O + NADP+  (cytoplasm)
   Genes: Ptgs2

676. Prostaglandin-Endoperoxide Synthase
   H+ + NADPH + 2 Oxygen + 0.0036357 prot_P22437 + Timnodonic Acid C20:5, N-3 -> Prostaglandin H3 + H2O + NADP+  (cytoplasm)
   Genes: Ptgs1

677. Prostaglandin-Endoperoxide Synthase
   H+ + NADPH + 2 Oxygen + 8.67019 prot_Q9D1E6 + Timnodonic Acid C20:5, N-3 -> Prostaglandin H3 + H2O + NADP+  (cytoplasm)
   Genes: Tbcb

678. Long-Chain-Fatty-Acid Coenzyme A Ligase
   ATP [endoplasmic_reticulum] + CoA [endoplasmic_reticulum] + Dodecanoic Acid [endoplasmic_reticulum] + 1.50764 prot_Q9QUJ7 [cytoplasm] -> AMP [endoplasmic_reticulum] + Lauroyl Coenzyme A [endoplasmic_reticulum] + Diphosphate [endoplasmic_reticulum]
   Genes: Acsl4

679. Long-Chain-Fatty-Acid Coenzyme A Ligase
   ATP [endoplasmic_reticulum] + CoA [endoplasmic_reticulum] + Dodecanoic Acid [endoplasmic_reticulum] + 386.645 prot_D3YZ56 [cytoplasm] -> AMP [endoplasmic_reticulum] + Lauroyl Coenzyme A [endoplasmic_reticulum] + Diphosphate [endoplasmic_reticulum]
   Genes: Acsbg1

680. Long-Chain-Fatty-Acid Coenzyme A Ligase
   ATP [endoplasmic_reticulum] + CoA [endoplasmic_reticulum] + Dodecanoic Acid [endoplasmic_reticulum] + 14.3669 prot_D3Z4I4 [cytoplasm] -> AMP [endoplasmic_reticulum] + Lauroyl Coenzyme A [endoplasmic_reticulum] + Diphosphate [endoplasmic_reticulum]
   Genes: Acsl3

681. Long-Chain-Fatty-Acid Coenzyme A Ligase
   ATP [endoplasmic_reticulum] + CoA [endoplasmic_reticulum] + Dodecanoic Acid [endoplasmic_reticulum] + 13.8719 prot_Q2XU92 [cytoplasm] -> AMP [endoplasmic_reticulum] + Lauroyl Coenzyme A [endoplasmic_reticulum] + Diphosphate [endoplasmic_reticulum]
   Genes: Acsbg2

682. Long-Chain-Fatty-Acid Coenzyme A Ligase
   ATP [endoplasmic_reticulum] + CoA [endoplasmic_reticulum] + Dodecanoic Acid [endoplasmic_reticulum] + 5.5421 prot_O35488 [cytoplasm] -> AMP [endoplasmic_reticulum] + Lauroyl Coenzyme A [endoplasmic_reticulum] + Diphosphate [endoplasmic_reticulum]
   Genes: Slc27a2

683. Long-Chain-Fatty-Acid Coenzyme A Ligase
   ATP [endoplasmic_reticulum] + CoA [endoplasmic_reticulum] + Dodecanoic Acid [endoplasmic_reticulum] + 0.00151309 prot_A0A1B0GRS8 [cytoplasm] -> AMP [endoplasmic_reticulum] + Lauroyl Coenzyme A [endoplasmic_reticulum] + Diphosphate [endoplasmic_reticulum]
   Genes: Acsl1

684. Long-Chain-Fatty-Acid Coenzyme A Ligase
   ATP [endoplasmic_reticulum] + CoA [endoplasmic_reticulum] + Dodecanoic Acid [endoplasmic_reticulum] + 9.34967 prot_B1ARG5 [cytoplasm] -> AMP [endoplasmic_reticulum] + Lauroyl Coenzyme A [endoplasmic_reticulum] + Diphosphate [endoplasmic_reticulum]
   Genes: Acsl6

685. Long-Chain-Fatty-Acid Coenzyme A Ligase
   ATP [endoplasmic_reticulum] + CoA [endoplasmic_reticulum] + Dodecanoic Acid [endoplasmic_reticulum] + 2457.99 prot_A0A286YCF3 [cytoplasm] -> AMP [endoplasmic_reticulum] + Lauroyl Coenzyme A [endoplasmic_reticulum] + Diphosphate [endoplasmic_reticulum]
   Genes: Acsl5

686. Long-Chain-Fatty-Acid Coenzyme A Ligase
   Tridecanoic Acid [endoplasmic_reticulum] + ATP [endoplasmic_reticulum] + CoA [endoplasmic_reticulum] + 1.50764 prot_Q9QUJ7 [cytoplasm] -> Tridecanoyl Coenzyme A [endoplasmic_reticulum] + AMP [endoplasmic_reticulum] + Diphosphate [endoplasmic_reticulum]
   Genes: Acsl4

687. Long-Chain-Fatty-Acid Coenzyme A Ligase
   Tridecanoic Acid [endoplasmic_reticulum] + ATP [endoplasmic_reticulum] + CoA [endoplasmic_reticulum] + 386.645 prot_D3YZ56 [cytoplasm] -> Tridecanoyl Coenzyme A [endoplasmic_reticulum] + AMP [endoplasmic_reticulum] + Diphosphate [endoplasmic_reticulum]
   Genes: Acsbg1

688. Long-Chain-Fatty-Acid Coenzyme A Ligase
   Tridecanoic Acid [endoplasmic_reticulum] + ATP [endoplasmic_reticulum] + CoA [endoplasmic_reticulum] + 14.3669 prot_D3Z4I4 [cytoplasm] -> Tridecanoyl Coenzyme A [endoplasmic_reticulum] + AMP [endoplasmic_reticulum] + Diphosphate [endoplasmic_reticulum]
   Genes: Acsl3

689. Long-Chain-Fatty-Acid Coenzyme A Ligase
   Tridecanoic Acid [endoplasmic_reticulum] + ATP [endoplasmic_reticulum] + CoA [endoplasmic_reticulum] + 13.64 prot_Q2XU92 [cytoplasm] -> Tridecanoyl Coenzyme A [endoplasmic_reticulum] + AMP [endoplasmic_reticulum] + Diphosphate [endoplasmic_reticulum]
   Genes: Acsbg2

690. Long-Chain-Fatty-Acid Coenzyme A Ligase
   Tridecanoic Acid [endoplasmic_reticulum] + ATP [endoplasmic_reticulum] + CoA [endoplasmic_reticulum] + 5.5421 prot_O35488 [cytoplasm] -> Tridecanoyl Coenzyme A [endoplasmic_reticulum] + AMP [endoplasmic_reticulum] + Diphosphate [endoplasmic_reticulum]
   Genes: Slc27a2

691. Long-Chain-Fatty-Acid Coenzyme A Ligase
   Tridecanoic Acid [endoplasmic_reticulum] + ATP [endoplasmic_reticulum] + CoA [endoplasmic_reticulum] + 0.00151309 prot_A0A1B0GRS8 [cytoplasm] -> Tridecanoyl Coenzyme A [endoplasmic_reticulum] + AMP [endoplasmic_reticulum] + Diphosphate [endoplasmic_reticulum]
   Genes: Acsl1

692. Long-Chain-Fatty-Acid Coenzyme A Ligase
   Tridecanoic Acid [endoplasmic_reticulum] + ATP [endoplasmic_reticulum] + CoA [endoplasmic_reticulum] + 9.34967 prot_B1ARG5 [cytoplasm] -> Tridecanoyl Coenzyme A [endoplasmic_reticulum] + AMP [endoplasmic_reticulum] + Diphosphate [endoplasmic_reticulum]
   Genes: Acsl6

693. Long-Chain-Fatty-Acid Coenzyme A Ligase
   Tridecanoic Acid [endoplasmic_reticulum] + ATP [endoplasmic_reticulum] + CoA [endoplasmic_reticulum] + 2457.99 prot_A0A286YCF3 [cytoplasm] -> Tridecanoyl Coenzyme A [endoplasmic_reticulum] + AMP [endoplasmic_reticulum] + Diphosphate [endoplasmic_reticulum]
   Genes: Acsl5

694. Long-Chain-Fatty-Acid Coenzyme A Ligase
   ATP [endoplasmic_reticulum] + CoA [endoplasmic_reticulum] + 1.50764 prot_Q9QUJ7 [cytoplasm] + Tetradecanoic Acid [endoplasmic_reticulum] -> AMP [endoplasmic_reticulum] + Diphosphate [endoplasmic_reticulum] + Myristoyl Coenzyme A [endoplasmic_reticulum]
   Genes: Acsl4

695. Long-Chain-Fatty-Acid Coenzyme A Ligase
   ATP [endoplasmic_reticulum] + CoA [endoplasmic_reticulum] + 386.645 prot_D3YZ56 [cytoplasm] + Tetradecanoic Acid [endoplasmic_reticulum] -> AMP [endoplasmic_reticulum] + Diphosphate [endoplasmic_reticulum] + Myristoyl Coenzyme A [endoplasmic_reticulum]
   Genes: Acsbg1

696. Long-Chain-Fatty-Acid Coenzyme A Ligase
   ATP [endoplasmic_reticulum] + CoA [endoplasmic_reticulum] + 14.3669 prot_D3Z4I4 [cytoplasm] + Tetradecanoic Acid [endoplasmic_reticulum] -> AMP [endoplasmic_reticulum] + Diphosphate [endoplasmic_reticulum] + Myristoyl Coenzyme A [endoplasmic_reticulum]
   Genes: Acsl3

697. Long-Chain-Fatty-Acid Coenzyme A Ligase
   ATP [endoplasmic_reticulum] + CoA [endoplasmic_reticulum] + 13.1483 prot_Q2XU92 [cytoplasm] + Tetradecanoic Acid [endoplasmic_reticulum] -> AMP [endoplasmic_reticulum] + Diphosphate [endoplasmic_reticulum] + Myristoyl Coenzyme A [endoplasmic_reticulum]
   Genes: Acsbg2

698. Long-Chain-Fatty-Acid Coenzyme A Ligase
   ATP [endoplasmic_reticulum] + CoA [endoplasmic_reticulum] + 5.5421 prot_O35488 [cytoplasm] + Tetradecanoic Acid [endoplasmic_reticulum] -> AMP [endoplasmic_reticulum] + Diphosphate [endoplasmic_reticulum] + Myristoyl Coenzyme A [endoplasmic_reticulum]
   Genes: Slc27a2

699. Long-Chain-Fatty-Acid Coenzyme A Ligase
   ATP [endoplasmic_reticulum] + CoA [endoplasmic_reticulum] + 0.00151309 prot_A0A1B0GRS8 [cytoplasm] + Tetradecanoic Acid [endoplasmic_reticulum] -> AMP [endoplasmic_reticulum] + Diphosphate [endoplasmic_reticulum] + Myristoyl Coenzyme A [endoplasmic_reticulum]
   Genes: Acsl1

700. Long-Chain-Fatty-Acid Coenzyme A Ligase
   ATP [endoplasmic_reticulum] + CoA [endoplasmic_reticulum] + 9.34967 prot_B1ARG5 [cytoplasm] + Tetradecanoic Acid [endoplasmic_reticulum] -> AMP [endoplasmic_reticulum] + Diphosphate [endoplasmic_reticulum] + Myristoyl Coenzyme A [endoplasmic_reticulum]
   Genes: Acsl6

701. Long-Chain-Fatty-Acid Coenzyme A Ligase
   ATP [endoplasmic_reticulum] + CoA [endoplasmic_reticulum] + 2457.99 prot_A0A286YCF3 [cytoplasm] + Tetradecanoic Acid [endoplasmic_reticulum] -> AMP [endoplasmic_reticulum] + Diphosphate [endoplasmic_reticulum] + Myristoyl Coenzyme A [endoplasmic_reticulum]
   Genes: Acsl5

702. Long-Chain-Fatty-Acid Coenzyme A Ligase
   5Z-Tetradecenoic Acid [endoplasmic_reticulum] + ATP [endoplasmic_reticulum] + CoA [endoplasmic_reticulum] + 1.50764 prot_Q9QUJ7 [cytoplasm] -> 5Z-Tetradecenoyl Coenzyme A [endoplasmic_reticulum] + AMP [endoplasmic_reticulum] + Diphosphate [endoplasmic_reticulum]
   Genes: Acsl4

703. Long-Chain-Fatty-Acid Coenzyme A Ligase
   5Z-Tetradecenoic Acid [endoplasmic_reticulum] + ATP [endoplasmic_reticulum] + CoA [endoplasmic_reticulum] + 386.645 prot_D3YZ56 [cytoplasm] -> 5Z-Tetradecenoyl Coenzyme A [endoplasmic_reticulum] + AMP [endoplasmic_reticulum] + Diphosphate [endoplasmic_reticulum]
   Genes: Acsbg1

704. Long-Chain-Fatty-Acid Coenzyme A Ligase
   5Z-Tetradecenoic Acid [endoplasmic_reticulum] + ATP [endoplasmic_reticulum] + CoA [endoplasmic_reticulum] + 14.3669 prot_D3Z4I4 [cytoplasm] -> 5Z-Tetradecenoyl Coenzyme A [endoplasmic_reticulum] + AMP [endoplasmic_reticulum] + Diphosphate [endoplasmic_reticulum]
   Genes: Acsl3

705. Long-Chain-Fatty-Acid Coenzyme A Ligase
   5Z-Tetradecenoic Acid [endoplasmic_reticulum] + ATP [endoplasmic_reticulum] + CoA [endoplasmic_reticulum] + 8.90564 prot_Q2XU92 [cytoplasm] -> 5Z-Tetradecenoyl Coenzyme A [endoplasmic_reticulum] + AMP [endoplasmic_reticulum] + Diphosphate [endoplasmic_reticulum]
   Genes: Acsbg2

706. Long-Chain-Fatty-Acid Coenzyme A Ligase
   5Z-Tetradecenoic Acid [endoplasmic_reticulum] + ATP [endoplasmic_reticulum] + CoA [endoplasmic_reticulum] + 5.5421 prot_O35488 [cytoplasm] -> 5Z-Tetradecenoyl Coenzyme A [endoplasmic_reticulum] + AMP [endoplasmic_reticulum] + Diphosphate [endoplasmic_reticulum]
   Genes: Slc27a2

707. Long-Chain-Fatty-Acid Coenzyme A Ligase
   5Z-Tetradecenoic Acid [endoplasmic_reticulum] + ATP [endoplasmic_reticulum] + CoA [endoplasmic_reticulum] + 0.00151309 prot_A0A1B0GRS8 [cytoplasm] -> 5Z-Tetradecenoyl Coenzyme A [endoplasmic_reticulum] + AMP [endoplasmic_reticulum] + Diphosphate [endoplasmic_reticulum]
   Genes: Acsl1

708. Long-Chain-Fatty-Acid Coenzyme A Ligase
   5Z-Tetradecenoic Acid [endoplasmic_reticulum] + ATP [endoplasmic_reticulum] + CoA [endoplasmic_reticulum] + 9.34967 prot_B1ARG5 [cytoplasm] -> 5Z-Tetradecenoyl Coenzyme A [endoplasmic_reticulum] + AMP [endoplasmic_reticulum] + Diphosphate [endoplasmic_reticulum]
   Genes: Acsl6

709. Long-Chain-Fatty-Acid Coenzyme A Ligase
   5Z-Tetradecenoic Acid [endoplasmic_reticulum] + ATP [endoplasmic_reticulum] + CoA [endoplasmic_reticulum] + 2457.99 prot_A0A286YCF3 [cytoplasm] -> 5Z-Tetradecenoyl Coenzyme A [endoplasmic_reticulum] + AMP [endoplasmic_reticulum] + Diphosphate [endoplasmic_reticulum]
   Genes: Acsl5

710. Long-Chain-Fatty-Acid Coenzyme A Ligase
   ATP [endoplasmic_reticulum] + CoA [endoplasmic_reticulum] + 1.50764 prot_Q9QUJ7 [cytoplasm] + 9E-Tetradecenoic Acid (N-C14:1) [endoplasmic_reticulum] -> 9E-Tetradecenoyl Coenzyme A [endoplasmic_reticulum] + AMP [endoplasmic_reticulum] + Diphosphate [endoplasmic_reticulum]
   Genes: Acsl4

711. Long-Chain-Fatty-Acid Coenzyme A Ligase
   ATP [endoplasmic_reticulum] + CoA [endoplasmic_reticulum] + 386.645 prot_D3YZ56 [cytoplasm] + 9E-Tetradecenoic Acid (N-C14:1) [endoplasmic_reticulum] -> 9E-Tetradecenoyl Coenzyme A [endoplasmic_reticulum] + AMP [endoplasmic_reticulum] + Diphosphate [endoplasmic_reticulum]
   Genes: Acsbg1

712. Long-Chain-Fatty-Acid Coenzyme A Ligase
   ATP [endoplasmic_reticulum] + CoA [endoplasmic_reticulum] + 14.3669 prot_D3Z4I4 [cytoplasm] + 9E-Tetradecenoic Acid (N-C14:1) [endoplasmic_reticulum] -> 9E-Tetradecenoyl Coenzyme A [endoplasmic_reticulum] + AMP [endoplasmic_reticulum] + Diphosphate [endoplasmic_reticulum]
   Genes: Acsl3

713. Long-Chain-Fatty-Acid Coenzyme A Ligase
   ATP [endoplasmic_reticulum] + CoA [endoplasmic_reticulum] + 18.044 prot_Q2XU92 [cytoplasm] + 9E-Tetradecenoic Acid (N-C14:1) [endoplasmic_reticulum] -> 9E-Tetradecenoyl Coenzyme A [endoplasmic_reticulum] + AMP [endoplasmic_reticulum] + Diphosphate [endoplasmic_reticulum]
   Genes: Acsbg2

714. Long-Chain-Fatty-Acid Coenzyme A Ligase
   ATP [endoplasmic_reticulum] + CoA [endoplasmic_reticulum] + 5.5421 prot_O35488 [cytoplasm] + 9E-Tetradecenoic Acid (N-C14:1) [endoplasmic_reticulum] -> 9E-Tetradecenoyl Coenzyme A [endoplasmic_reticulum] + AMP [endoplasmic_reticulum] + Diphosphate [endoplasmic_reticulum]
   Genes: Slc27a2

715. Long-Chain-Fatty-Acid Coenzyme A Ligase
   ATP [endoplasmic_reticulum] + CoA [endoplasmic_reticulum] + 0.00151309 prot_A0A1B0GRS8 [cytoplasm] + 9E-Tetradecenoic Acid (N-C14:1) [endoplasmic_reticulum] -> 9E-Tetradecenoyl Coenzyme A [endoplasmic_reticulum] + AMP [endoplasmic_reticulum] + Diphosphate [endoplasmic_reticulum]
   Genes: Acsl1

716. Long-Chain-Fatty-Acid Coenzyme A Ligase
   ATP [endoplasmic_reticulum] + CoA [endoplasmic_reticulum] + 9.34967 prot_B1ARG5 [cytoplasm] + 9E-Tetradecenoic Acid (N-C14:1) [endoplasmic_reticulum] -> 9E-Tetradecenoyl Coenzyme A [endoplasmic_reticulum] + AMP [endoplasmic_reticulum] + Diphosphate [endoplasmic_reticulum]
   Genes: Acsl6

717. Long-Chain-Fatty-Acid Coenzyme A Ligase
   ATP [endoplasmic_reticulum] + CoA [endoplasmic_reticulum] + 2457.99 prot_A0A286YCF3 [cytoplasm] + 9E-Tetradecenoic Acid (N-C14:1) [endoplasmic_reticulum] -> 9E-Tetradecenoyl Coenzyme A [endoplasmic_reticulum] + AMP [endoplasmic_reticulum] + Diphosphate [endoplasmic_reticulum]
   Genes: Acsl5

718. Long-Chain-Fatty-Acid Coenzyme A Ligase
   7Z-Tetradecenoic Acid [endoplasmic_reticulum] + ATP [endoplasmic_reticulum] + CoA [endoplasmic_reticulum] + 1.50764 prot_Q9QUJ7 [cytoplasm] -> Cis-Myrist-7-Enoyl Coenzyme A [endoplasmic_reticulum] + AMP [endoplasmic_reticulum] + Diphosphate [endoplasmic_reticulum]
   Genes: Acsl4

719. Long-Chain-Fatty-Acid Coenzyme A Ligase
   7Z-Tetradecenoic Acid [endoplasmic_reticulum] + ATP [endoplasmic_reticulum] + CoA [endoplasmic_reticulum] + 386.645 prot_D3YZ56 [cytoplasm] -> Cis-Myrist-7-Enoyl Coenzyme A [endoplasmic_reticulum] + AMP [endoplasmic_reticulum] + Diphosphate [endoplasmic_reticulum]
   Genes: Acsbg1

720. Long-Chain-Fatty-Acid Coenzyme A Ligase
   7Z-Tetradecenoic Acid [endoplasmic_reticulum] + ATP [endoplasmic_reticulum] + CoA [endoplasmic_reticulum] + 14.3669 prot_D3Z4I4 [cytoplasm] -> Cis-Myrist-7-Enoyl Coenzyme A [endoplasmic_reticulum] + AMP [endoplasmic_reticulum] + Diphosphate [endoplasmic_reticulum]
   Genes: Acsl3

721. Long-Chain-Fatty-Acid Coenzyme A Ligase
   7Z-Tetradecenoic Acid [endoplasmic_reticulum] + ATP [endoplasmic_reticulum] + CoA [endoplasmic_reticulum] + 8.98588 prot_Q2XU92 [cytoplasm] -> Cis-Myrist-7-Enoyl Coenzyme A [endoplasmic_reticulum] + AMP [endoplasmic_reticulum] + Diphosphate [endoplasmic_reticulum]
   Genes: Acsbg2

722. Long-Chain-Fatty-Acid Coenzyme A Ligase
   7Z-Tetradecenoic Acid [endoplasmic_reticulum] + ATP [endoplasmic_reticulum] + CoA [endoplasmic_reticulum] + 5.5421 prot_O35488 [cytoplasm] -> Cis-Myrist-7-Enoyl Coenzyme A [endoplasmic_reticulum] + AMP [endoplasmic_reticulum] + Diphosphate [endoplasmic_reticulum]
   Genes: Slc27a2

723. Long-Chain-Fatty-Acid Coenzyme A Ligase
   7Z-Tetradecenoic Acid [endoplasmic_reticulum] + ATP [endoplasmic_reticulum] + CoA [endoplasmic_reticulum] + 0.00151309 prot_A0A1B0GRS8 [cytoplasm] -> Cis-Myrist-7-Enoyl Coenzyme A [endoplasmic_reticulum] + AMP [endoplasmic_reticulum] + Diphosphate [endoplasmic_reticulum]
   Genes: Acsl1

724. Long-Chain-Fatty-Acid Coenzyme A Ligase
   7Z-Tetradecenoic Acid [endoplasmic_reticulum] + ATP [endoplasmic_reticulum] + CoA [endoplasmic_reticulum] + 9.34967 prot_B1ARG5 [cytoplasm] -> Cis-Myrist-7-Enoyl Coenzyme A [endoplasmic_reticulum] + AMP [endoplasmic_reticulum] + Diphosphate [endoplasmic_reticulum]
   Genes: Acsl6

725. Long-Chain-Fatty-Acid Coenzyme A Ligase
   7Z-Tetradecenoic Acid [endoplasmic_reticulum] + ATP [endoplasmic_reticulum] + CoA [endoplasmic_reticulum] + 2457.99 prot_A0A286YCF3 [cytoplasm] -> Cis-Myrist-7-Enoyl Coenzyme A [endoplasmic_reticulum] + AMP [endoplasmic_reticulum] + Diphosphate [endoplasmic_reticulum]
   Genes: Acsl5

726. Long-Chain-Fatty-Acid Coenzyme A Ligase
   ATP [endoplasmic_reticulum] + CoA [endoplasmic_reticulum] + 1.50764 prot_Q9QUJ7 [cytoplasm] + Pentadecanoic Acid [endoplasmic_reticulum] -> AMP [endoplasmic_reticulum] + Diphosphate [endoplasmic_reticulum] + Pentadecanoyl Coenzyme A [endoplasmic_reticulum]
   Genes: Acsl4

727. Long-Chain-Fatty-Acid Coenzyme A Ligase
   ATP [endoplasmic_reticulum] + CoA [endoplasmic_reticulum] + 386.645 prot_D3YZ56 [cytoplasm] + Pentadecanoic Acid [endoplasmic_reticulum] -> AMP [endoplasmic_reticulum] + Diphosphate [endoplasmic_reticulum] + Pentadecanoyl Coenzyme A [endoplasmic_reticulum]
   Genes: Acsbg1

728. Long-Chain-Fatty-Acid Coenzyme A Ligase
   ATP [endoplasmic_reticulum] + CoA [endoplasmic_reticulum] + 14.3669 prot_D3Z4I4 [cytoplasm] + Pentadecanoic Acid [endoplasmic_reticulum] -> AMP [endoplasmic_reticulum] + Diphosphate [endoplasmic_reticulum] + Pentadecanoyl Coenzyme A [endoplasmic_reticulum]
   Genes: Acsl3

729. Long-Chain-Fatty-Acid Coenzyme A Ligase
   ATP [endoplasmic_reticulum] + CoA [endoplasmic_reticulum] + 12.7804 prot_Q2XU92 [cytoplasm] + Pentadecanoic Acid [endoplasmic_reticulum] -> AMP [endoplasmic_reticulum] + Diphosphate [endoplasmic_reticulum] + Pentadecanoyl Coenzyme A [endoplasmic_reticulum]
   Genes: Acsbg2

730. Long-Chain-Fatty-Acid Coenzyme A Ligase
   ATP [endoplasmic_reticulum] + CoA [endoplasmic_reticulum] + 5.5421 prot_O35488 [cytoplasm] + Pentadecanoic Acid [endoplasmic_reticulum] -> AMP [endoplasmic_reticulum] + Diphosphate [endoplasmic_reticulum] + Pentadecanoyl Coenzyme A [endoplasmic_reticulum]
   Genes: Slc27a2

731. Long-Chain-Fatty-Acid Coenzyme A Ligase
   ATP [endoplasmic_reticulum] + CoA [endoplasmic_reticulum] + 0.00151309 prot_A0A1B0GRS8 [cytoplasm] + Pentadecanoic Acid [endoplasmic_reticulum] -> AMP [endoplasmic_reticulum] + Diphosphate [endoplasmic_reticulum] + Pentadecanoyl Coenzyme A [endoplasmic_reticulum]
   Genes: Acsl1

732. Long-Chain-Fatty-Acid Coenzyme A Ligase
   ATP [endoplasmic_reticulum] + CoA [endoplasmic_reticulum] + 9.34967 prot_B1ARG5 [cytoplasm] + Pentadecanoic Acid [endoplasmic_reticulum] -> AMP [endoplasmic_reticulum] + Diphosphate [endoplasmic_reticulum] + Pentadecanoyl Coenzyme A [endoplasmic_reticulum]
   Genes: Acsl6

733. Long-Chain-Fatty-Acid Coenzyme A Ligase
   ATP [endoplasmic_reticulum] + CoA [endoplasmic_reticulum] + 2457.99 prot_A0A286YCF3 [cytoplasm] + Pentadecanoic Acid [endoplasmic_reticulum] -> AMP [endoplasmic_reticulum] + Diphosphate [endoplasmic_reticulum] + Pentadecanoyl Coenzyme A [endoplasmic_reticulum]
   Genes: Acsl5

734. Long-Chain-Fatty-Acid Coenzyme A Ligase
   7Z-Hexadecenoic Acid [endoplasmic_reticulum] + ATP [endoplasmic_reticulum] + CoA [endoplasmic_reticulum] + 1.50764 prot_Q9QUJ7 [cytoplasm] -> 7Z-Hexadecenoyl Coenzyme A [endoplasmic_reticulum] + AMP [endoplasmic_reticulum] + Diphosphate [endoplasmic_reticulum]
   Genes: Acsl4

735. Long-Chain-Fatty-Acid Coenzyme A Ligase
   7Z-Hexadecenoic Acid [endoplasmic_reticulum] + ATP [endoplasmic_reticulum] + CoA [endoplasmic_reticulum] + 386.645 prot_D3YZ56 [cytoplasm] -> 7Z-Hexadecenoyl Coenzyme A [endoplasmic_reticulum] + AMP [endoplasmic_reticulum] + Diphosphate [endoplasmic_reticulum]
   Genes: Acsbg1

736. Long-Chain-Fatty-Acid Coenzyme A Ligase
   7Z-Hexadecenoic Acid [endoplasmic_reticulum] + ATP [endoplasmic_reticulum] + CoA [endoplasmic_reticulum] + 14.3669 prot_D3Z4I4 [cytoplasm] -> 7Z-Hexadecenoyl Coenzyme A [endoplasmic_reticulum] + AMP [endoplasmic_reticulum] + Diphosphate [endoplasmic_reticulum]
   Genes: Acsl3

737. Long-Chain-Fatty-Acid Coenzyme A Ligase
   7Z-Hexadecenoic Acid [endoplasmic_reticulum] + ATP [endoplasmic_reticulum] + CoA [endoplasmic_reticulum] + 8.96209 prot_Q2XU92 [cytoplasm] -> 7Z-Hexadecenoyl Coenzyme A [endoplasmic_reticulum] + AMP [endoplasmic_reticulum] + Diphosphate [endoplasmic_reticulum]
   Genes: Acsbg2

738. Long-Chain-Fatty-Acid Coenzyme A Ligase
   7Z-Hexadecenoic Acid [endoplasmic_reticulum] + ATP [endoplasmic_reticulum] + CoA [endoplasmic_reticulum] + 5.5421 prot_O35488 [cytoplasm] -> 7Z-Hexadecenoyl Coenzyme A [endoplasmic_reticulum] + AMP [endoplasmic_reticulum] + Diphosphate [endoplasmic_reticulum]
   Genes: Slc27a2

739. Long-Chain-Fatty-Acid Coenzyme A Ligase
   7Z-Hexadecenoic Acid [endoplasmic_reticulum] + ATP [endoplasmic_reticulum] + CoA [endoplasmic_reticulum] + 0.00151309 prot_A0A1B0GRS8 [cytoplasm] -> 7Z-Hexadecenoyl Coenzyme A [endoplasmic_reticulum] + AMP [endoplasmic_reticulum] + Diphosphate [endoplasmic_reticulum]
   Genes: Acsl1